AGORA2 Escherichia coli O104 H4 str 11 4404: Xenobiotics metabolism
Organism: Escherichia coli O104 H4 str 11 4404
34 reactions and 43 genes.

1. 2-Aryl-2-methylmalonate carboxy-lyase (AMMCL)
   2-Aryl-2-methylmalonate + H+ <-> 2-Arylpropionate + CO2  (cytosol)
   Genes: EUHG_RS20415 or WP_001283505.1

2. alcophosphamide:NAD+ oxidoreductase (APOR)
   Aldophosphamide + H+ + NADH <-> Alcophosphamide + NAD+  (cytosol)
   Genes: EUHG_RS01370 or WP_000061766.1 or EUHG_RS14040 or EUHG_RS02650 or WP_001386983.1 or EUHG_RS10200 or WP_000737352.1 or EUHG_RS12325 or EUHG_RS07875 or EUHG_RS28975

3. 2-carboxybenzaldehyde dehydrogenase (CBZALDDH)
   H2O + NAD+ + o-Formylbenzoic acid <-> 2 H+ + NADH + Phthalate  (cytosol)
   Genes: WP_000799956.1 or EUHG_RS14960 or WP_001289162.1

4. Cyclohexylamine:oxygen oxidoreductase (deaminating) (CHAOR)
   Cyclohexylamine + H2O + O2 -> Cyclohexanone + Hydrogen peroxide + Ammonium  (cytosol)
   Genes: EUHG_RS19450 or WP_001094498.1

5. (1-Hydroxycyclohexan-1-yl)acetyl-CoA cyclohexanone-lyase (HCHACHL)
   (1-Hydroxycyclohexan-1-yl)acetyl-CoA <-> Acetyl-CoA + Cyclohexanone + H+  (cytosol)
   Genes: EUHG_RS07745 or WP_001013499.1

6. cis-3-Chloro-2-propene-1-ol:NAD+ oxidoreductase (CLPOR)
   cis-3-Chloro-2-propene-1-ol + NAD+ <-> cis-3-Chloroallyl aldehyde + H+ + NADH  (cytosol)
   Genes: WP_000737352.1 or EUHG_RS10200 or EUHG_RS02650 or WP_001386983.1 or WP_000061766.1 or EUHG_RS14040 or EUHG_RS01370 or EUHG_RS28975 or EUHG_RS12325 or EUHG_RS07875

7. Malonyl-CoA:3,4-dichloroaniline N-malonyltransferase (DCAMT)
   3,4-Dichloroaniline + Malonyl-CoA <-> N-(3,4-Dichlorophenyl)-malonamate + CoA  (cytosol)
   Genes: EUHG_RS01445 or WP_000187905.1

8. Dichloromethane chloride-lyase (chloride-hydrolysing) (DCMTHCL)
   Dichloromethane + H2O <-> 2 Hydrochloric Acid + formaldehyde  (cytosol)
   Genes: WP_000281680.1 or EUHG_RS16760 or EUHG_RS12695

9. formaldehyde:NAD+ oxidoreductase (mycothiol-formylating) (FALDOR)
   formaldehyde + Mycothiol + NAD+ <-> H+ + NADH + S-Formylmycothiol  (cytosol)
   Genes: WP_000799956.1 or WP_001289162.1 or EUHG_RS14960

10. 5,6-dihydro-5-fluorouracil amidohydrolase (DHFUAH)
   5,6-Dihydro-5-fluorouracil + H2O <-> alpha-Fluoro-beta-ureidopropionic acid + H+  (cytosol)
   Genes: EUHG_RS10785 or EUHG_RS00385 or EUHG_RS00410

11. 5-deoxy-5-fluorocytidine aminohydrolase (DOFCAH)
   5-Deoxy-5-fluorocytidine + H2O + H+ <-> 5-Deoxy-5-fluorouridine + Ammonium  (cytosol)
   Genes: EUHG_RS06910

12. N-Formimino-L-aspartate iminohydrolase (FASPIH)
   H2O + N-Formimino-L-aspartate <-> N-Formyl-L-aspartate + Ammonium  (cytosol)
   Genes: EUHG_RS06975

13. ATP:5-fluorodeoxyuridine 5-phosphotransferase (FDOUPT)
   5-Fluorodeoxyuridine + ATP <-> 5-Fluorodeoxyuridine monophosphate + ADP  (cytosol)
   Genes: WP_001173673.1

14. ATP:5-fluorouridine 5-phosphotransferase (FUDNPT)
   5-Fluorouridine + ATP <-> 5-Fluorouridine monophosphate + ADP  (cytosol)
   Genes: EUHG_RS18430 or WP_000808376.1

15. 5-fluorouridine monophosphate:diphosphate phospho-alpha-D-ribosyl-transferase (FUMNPRT)
   5-Fluorouracil + H+ + 5-Phospho-alpha-D-ribose 1-diphosphate <-> 5-Fluorouridine monophosphate + Diphosphate  (cytosol)
   Genes: WP_000334218.1 or EUHG_RS20830

16. ATP:guanidinoethyyl-methyl-phosphate phosphotransferase (GEMPPT)
   ATP + Guanidinoethyl methyl phosphate <-> ADP + H+ + N-Phosphoguanidinoethyl methyl phosphate  (cytosol)
   Genes: EUHG_RS19820 or WP_000529576.1

17. 4-Hydroxybenzoylformate carboxy-lyase (HBZLFCL)
   4-Hydroxybenzoylformate + H+ <-> 4-Hydroxybenzaldehyde (iJN746) + CO2  (cytosol)
   Genes: EUHG_RS23730

18. Trichloroethanol:NAD+ Oxidoreductase (HMR_7038), EC 1.1.1.1
   Chloral Hydrate + H+ + NADH -> Trichloroethanol + H2O + NAD+  (cytosol)
   Genes: WP_000737352.1 or EUHG_RS10200 or WP_000061766.1 or EUHG_RS14040 or EUHG_RS01370 or EUHG_RS02650 or WP_001386983.1 or EUHG_RS07875 or EUHG_RS12325 or EUHG_RS28975
   KEGG R07105

19. 4-Hydroxymethylsalicylaldehyde: NAD+ Oxidoreductase (HMSALDOR)
   2-Hydroxy-4-hydroxymethyl-benzaldehyde + H2O + NAD+ <-> 4-Hydroxymethylsalicylate + 2 H+ + NADH  (cytosol)
   Genes: WP_001289162.1 or EUHG_RS14960 or WP_000799956.1

20. 1-Hydroxy-2-naphthaldehyde: NAD+ Oxidoreductase (HNALDOR)
   1-Hydroxy-2-naphthaldehyde + H2O + NAD+ <-> 1-Hydroxy-2-naphthoate + 2 H+ + NADH  (cytosol)
   Genes: EUHG_RS14960 or WP_001289162.1 or WP_000799956.1

21. 2-hydroxy-6-oxocyclohexane-1-carbonyl-CoA hydrolase (decyclizing) (HOCHCCOAH)
   6-Oxo-2-hydroxycyclohexane-1-carboxyl-CoA + H2O <-> 3-Hydroxypimelyl-CoA + H+  (cytosol)
   Genes: EUHG_RS07730 or EUHG_RS21550

22. 4-hydroxy-5-phenyltetrahydro-1,3-oxazin-2-one:NAD+ oxidoreductase (HPTHOOR)
   4-Hydroxy-5-phenyltetrahydro-1,3-oxazin-2-one + NAD+ <-> 5-Phenyl-1,3-oxazinane-2,4-dione + H+ + NADH  (cytosol)
   Genes: EUHG_RS28975 or EUHG_RS12325 or EUHG_RS07875 or EUHG_RS10200 or WP_000737352.1 or WP_001386983.1 or EUHG_RS02650 or EUHG_RS01370 or EUHG_RS14040 or WP_000061766.1

23. 3-Isopropylbut-3-enoyl-CoA thioesterase (IPBET)
   3-Isopropylbut-3-enoyl-CoA + H2O <-> 3-Isopropylbut-3-enoic acid + CoA + 2 H+  (cytosol)
   Genes: EUHG_RS07730 or EUHG_RS21550

24. 2-Ketocyclohexane-1-carboxyl-CoA Hydrolase (KCHCCOAH)
   2-Oxocyclohexane-1-carbonyl-CoA + H2O <-> 2 H+ + Pimeloyl-CoA  (cytosol)
   Genes: EUHG_RS21550 or EUHG_RS07730

25. ATP:5-methyldeoxycytidine-5-phosphate phosphotransferase (MDOCPPT)
   ATP + Deoxy-5-methylcytidylate <-> 5-Methyldeoxycytidine diphosphate + ADP  (cytosol)
   Genes: WP_000224573.1

26. 3-Methylsalicylaldehyde: NAD+ Oxidoreductase (MSALDOR)
   H2O + 2-Hydroxy-3-methylbenzaldehyde + NAD+ <-> 3-Methylsalicylate + 2 H+ + NADH  (cytosol)
   Genes: EUHG_RS14960 or WP_001289162.1 or WP_000799956.1

27. 1-Naphthaldehyde: NAD+ Oxidoreductase (NPTHALDOR)
   1-Naphthaldehyde + H2O + NAD+ <-> alpha-Naphthoic acid + 2 H+ + NADH  (cytosol)
   Genes: WP_000799956.1 or WP_001289162.1 or EUHG_RS14960

28. 2-Naphthaldehyde: NAD+ Oxidoreductase (NPTHLTOR)
   2-Naphthaldehyde + H2O + NAD+ <-> beta-Naphthoic acid + 2 H+ + NADH  (cytosol)
   Genes: WP_000799956.1 or WP_001289162.1 or EUHG_RS14960

29. Penicillin hydrolase (PCNH)
   H2O + Penicillin <-> H+ + Penicilloic acid  (cytosol)
   Genes: EUHG_RS00385 or EUHG_RS10785 or EUHG_RS00410

30. Penicillin G Hydrolase (PNCLNH)
   H2O + Penicillin G -> Benzylpenicilloic acid + H+  (cytosol)
   Genes: EUHG_RS10785 or EUHG_RS00385 or EUHG_RS00410

31. 2-phenyl-1,3-propanediol monocarbamate:NAD+ oxidoreductase (PPDMCOR)
   2-Phenyl-1,3-propanediol monocarbamate + NAD+ <-> 3-Carbamoyl-2-phenylpropionaldehyde + H+ + NADH  (cytosol)
   Genes: EUHG_RS01370 or WP_000061766.1 or EUHG_RS14040 or WP_001386983.1 or EUHG_RS02650 or EUHG_RS10200 or WP_000737352.1 or EUHG_RS12325 or EUHG_RS07875 or EUHG_RS28975

32. trans-3-Chloro-2-propene-1-ol:NAD+ oxidoreductase (TCLPOR)
   NAD+ + trans-3-Chloro-2-propene-1-ol <-> H+ + NADH + trans-3-Chloroallyl aldehyde  (cytosol)
   Genes: EUHG_RS14040 or WP_000061766.1 or EUHG_RS01370 or WP_001386983.1 or EUHG_RS02650 or WP_000737352.1 or EUHG_RS10200 or EUHG_RS12325 or EUHG_RS07875 or EUHG_RS28975

33. 6-thioinosine 5-monophosphate:NAD+ oxidoreductase (TIMNPOR)
   6-Thioinosine 5-monophosphate + H2O + NAD+ <-> 6-Thioxanthine 5-monophosphate + H+ + NADH  (cytosol)
   Genes: WP_001299507.1

34. ATP:viomycin O-phosphotransferase (VMCNPT)
   ATP + Viomycin <-> ADP + H+ + O-Phosphoviomycin  (cytosol)
   Genes: EUHG_RS11470 or WP_000002907.1